Phosphatidylethanolamine Biosynthesis PE(18:0/22:6(4Z,8Z,10Z,13Z,16Z,19Z)-OH(7)) (SMP0127265, PW128884)

Organism: Homo sapiens
Category: Metabolic

Description
Phosphatidylethanolamines (PE) are a class of phospholipids that incorporate a phosphoric acid headgroup into a diacylglycerol backbone. They are the second most abundant phospholipid in eukaryotic cell membranes, and contrary to phosphatidylcholine, it is concentrated with phosphatidylserine in the cell membrane's inner leaflet. In Homo sapiens, there exist two phosphatidylethanolamine biosynthesis pathways. In the visualization, all enzymes that are dark green in colour are membrane-localized. The first pathway synthesizes phosphatidylethanolamine from ethanolamine via the Kennedy pathway. First, the cytosol-localized enzyme choline/ethanolamine kinase catalyzes the conversion of choline into phosphocholine. Second, choline-phosphate cytidylyltransferase, localized to the endoplasmic reticulum membrane, catalyzes the conversion of phosphocholine to CDP-choline. Last, choline/ethanolaminephosphotransferase catalyzes phosphatidylcholine biosynthesis from CDP-choline. It requires either magnesium or manganese ions as cofactors. Phosphatidylethanolamine is also synthesized from phosphatidylserine at the mitochondrial inner membrane by phosphatidylserine decarboxylase. Phosphatidylserine, itself, is synthesized using a base-exchange reaction with phosphatidylcholine. This reaction is catalyzed by phosphatidylserine synthase which is located in the endoplasmic reticulum membrane.

Reactions among these elements
1. Ethanolamine + Adenosine triphosphate => O-Phosphoethanolamine + Adenosine diphosphate + Hydrogen Ion; enzyme: Choline/ethanolamine kinase (CHKA)
2. Cytidine triphosphate + O-Phosphoethanolamine => Pyrophosphate + CDP-ethanolamine; enzyme: Ethanolamine-phosphate cytidylyltransferase (PCYT2)

Proteins
Choline/ethanolamine kinase (CHKB, Q9Y259); Ethanolamine-phosphate cytidylyltransferase (PCYT2, Q99447); PhosphatidylSerine SYnthase; Choline/EthanolaminePhosphoTransferase

Genes in the diagram
CHKA, PTDSS1, PISD, CEPT1

Metabolites
Adenosine diphosphate; Adenosine triphosphate; Carbon dioxide; CDP-ethanolamine; Choline; Cytidine monophosphate; Cytidine triphosphate; Ethanolamine; Hydrogen Ion; L-Serine; O-Phosphoethanolamine; Phosphatidylcholine; Pyrophosphate

References
PMID 22791820, PMID 10893425, PMID 19915674, PMID 1618328, PMID 16554811, PMID 15489334, PMID 9083101, PMID 14702039